One subsystem of Lactobacillus coryniformis subsp. coryniformis CECT 5711 (Tjmoutinho/Lactobacillus), a genome-scale metabolic model of Loigolactobacillus coryniformis subsp. coryniformis CECT 5711: 4 reactions and 1 gene.
The model file names no subsystems; reactions are grouped by the subsystem or pathway that their identifiers have in BiGG, VMH, KEGG or MetaCyc, so a group may be only a fragment of its pathway.

reaction | equation | compartment | EC | gene rule | PMID
rxn07312 | S-Adenosyl-L-methionine + Cycloartenol ⇌ S-Adenosyl-homocysteine + H+ + 24-Methylenecycloartanol | cytosol | 2.1.1.41 | 1185325_._3_._peg_._2154 | -
S-Adenosyl-L-methionine:zymosterol C-methyltransferase | S-Adenosyl-L-methionine + Zymosterol ⇌ S-Adenosyl-homocysteine + H+ + Fecosterol | cytosol | 2.1.1.41 | 1185325_._3_._peg_._2154 | -
(S)-2,3-Epoxysqualene mutase (cyclizing, lanosterol-forming) | Lanosterol → Squalene 2,3-oxide | cytosol | 5.4.99.7 | - | -
squalene,NADPH:oxygen oxidoreductase (2,3-epoxidizing) | H2O + NADP + Squalene 2,3-oxide → NADPH + O2 + H+ + Supraene | cytosol | 1.14.13.132, 1.14.99.7 | - | -

Subsystem: Steroid biosynthesis